Cardiolipin Biosynthesis CL(a-13:0/18:2(9Z,11Z)/i-12:0/a-17:0)[rac] (SMP0406573)

Organism: Mus musculus
Category: Metabolite Pathway / Metabolic

Summary:
Cardiolipin (CL) is an important component of the inner mitochondrial membrane where it constitutes about 20% of the total lipid composition. It is essential for the optimal function of numerous enzymes that are involved in mitochondrial energy metabolism (Wikipedia). Cardiolipin biosynthesis occurs mainly in the mitochondria, but there also exists an alternative synthesis route for CDP-diacylglycerol that takes place in the endoplasmic reticulum. This second route may supplement this pathway. All membrane-localized enzymes are coloured dark green in the image. First, dihydroxyacetone phosphate (or glycerone phosphate) from glycolysis is used by the cytosolic enzyme glycerol-3-phosphate dehydrogenase [NAD(+)] to synthesize sn-glycerol 3-phosphate. Second, the mitochondrial outer membrane enzyme glycerol-3-phosphate acyltransferase esterifies an acyl-group to the sn-1 position of sn-glycerol 3-phosphate to form 1-acyl-sn-glycerol 3-phosphate (lysophosphatidic acid or LPA). Third, the enzyme 1-acyl-sn-glycerol-3-phosphate acyltransferase converts LPA into phosphatidic acid (PA or 1,2-diacyl-sn-glycerol 3-phosphate) by esterifying an acyl-group to the sn-2 position of the glycerol backbone. PA is then transferred to the inner mitochondrial membrane to continue cardiolipin synthesis. Fourth, magnesium-dependent phosphatidate cytidylyltransferase catalyzes the conversion of PA into CDP-diacylglycerol. Fifth, CDP-diacylglycerol--glycerol-3-phosphate 3-phosphatidyltransferase synthesizes phosphatidylglycerophosphate (PGP). Sixth, phosphatidylglycerophosphatase and protein-tyrosine phosphatase dephosphorylates PGP to form phosphatidylglycerol (PG). Last, cardiolipin synthase catalyzes the synthesis of cardiolipin by transferring a phosphatidyl group from a second CDP-diacylglycerol to PG. It requires a divalent metal cation cofactor.

References:
PMID 3027100, PMID 3755721, PMID 3015943, PMID 1721057, PMID 16682971, PMID 16141072